A KEGG organism pathway
Organism: Enterobacter asburiae L1 (Prokaryotes > Bacteria > Enterobacteria > Enterobacter) (part 1 of 10)
Genes are placed on KEGG's reference pathway by orthology. The organism may not use every step.

## Reaction sequence 1
(1) Acetyl-[acyl-carrier protein] + Malonyl-[acyl-carrier protein] <=> Acetoacetyl-[acp]. Acetyl-[acyl-carrier protein] + Malonyl-[acyl-carrier protein] <=> Acetoacetyl-[acp] + CO2 + Acyl-carrier protein (R04355, EC 2.3.1.179, 2.3.1.41). Catalysed by 3-oxoacyl-[acyl-carrier-protein] synthase I: DI57_03525, DI57_19890; 3-oxoacyl-[acyl-carrier-protein] synthase II: DI57_10305, DI57_19875.
(2) Acetoacetyl-[acp] <=> (3R)-3-Hydroxybutanoyl-[acyl-carrier protein]. (3R)-3-Hydroxybutanoyl-[acyl-carrier protein] + NADP+ <=> Acetoacetyl-[acp] + NADPH + H+ (R04533, EC 1.1.1.100). Catalysed by 3-oxoacyl-[acyl-carrier protein] reductase: fabG (DI57_10315), DI57_11655, DI57_12810, fabG (DI57_19880).
(3) (3R)-3-Hydroxybutanoyl-[acyl-carrier protein] <=> But-2-enoyl-[acyl-carrier protein]. (3R)-3-Hydroxybutanoyl-[acyl-carrier protein] <=> But-2-enoyl-[acyl-carrier protein] + H2O (R04428, EC 4.2.1.59). Catalysed by 3-hydroxyacyl-[acyl-carrier protein] dehydratase / trans-2-decenoyl-[acyl-carrier protein] isomerase: DI57_11060; 3-hydroxyacyl-[acyl-carrier-protein] dehydratase: DI57_14515.
(4) But-2-enoyl-[acyl-carrier protein] <=> Butyryl-[acp]. Butyryl-[acp] + NAD+ <=> But-2-enoyl-[acyl-carrier protein] + NADH + H+ (R04429, EC 1.3.1.9). Catalysed by enoyl-[acyl-carrier protein] reductase I: DI57_06600. Alternatively: Butyryl-[acp] + NADP+ <=> But-2-enoyl-[acyl-carrier protein] + NADPH + H+ (R04430, EC 1.3.1.10). Catalysed by enoyl-[acyl-carrier protein] reductase I: DI57_06600.
(5) Butyryl-[acp] + Malonyl-[acyl-carrier protein] <=> 3-Oxohexanoyl-[acp]. Butyryl-[acp] + Malonyl-[acyl-carrier protein] <=> 3-Oxohexanoyl-[acp] + CO2 + Acyl-carrier protein (R04952, EC 2.3.1.179, 2.3.1.41). Catalysed by 3-oxoacyl-[acyl-carrier-protein] synthase I: DI57_03525, DI57_19890; 3-oxoacyl-[acyl-carrier-protein] synthase II: DI57_10305, DI57_19875.
(6) 3-Oxohexanoyl-[acp] <=> (3R)-3-Hydroxyhexanoyl-[acyl-carrier protein]. (3R)-3-Hydroxyhexanoyl-[acyl-carrier protein] + NADP+ <=> 3-Oxohexanoyl-[acp] + NADPH + H+ (R04953, EC 1.1.1.100). Catalysed by 3-oxoacyl-[acyl-carrier protein] reductase: fabG, DI57_11655, DI57_12810.
(7) (3R)-3-Hydroxyhexanoyl-[acyl-carrier protein] <=> trans-Hex-2-enoyl-[acp]. (3R)-3-Hydroxyhexanoyl-[acyl-carrier protein] <=> trans-Hex-2-enoyl-[acp] + H2O (R04954, EC 4.2.1.59). Catalysed by 3-hydroxyacyl-[acyl-carrier protein] dehydratase / trans-2-decenoyl-[acyl-carrier protein] isomerase: DI57_11060; 3-hydroxyacyl-[acyl-carrier-protein] dehydratase: DI57_14515.
(8) trans-Hex-2-enoyl-[acp] <=> Hexanoyl-[acp]. Hexanoyl-[acp] + NAD+ <=> trans-Hex-2-enoyl-[acp] + NADH + H+ (R04955, EC 1.3.1.9). Catalysed by enoyl-[acyl-carrier protein] reductase I: DI57_06600. Alternatively: Hexanoyl-[acp] + NADP+ <=> trans-Hex-2-enoyl-[acp] + NADPH + H+ (R04956, EC 1.3.1.10). Catalysed by enoyl-[acyl-carrier protein] reductase I: DI57_06600.
(9) Hexanoyl-[acp] + Malonyl-[acyl-carrier protein] <=> 3-Oxooctanoyl-[acp]. Hexanoyl-[acp] + Malonyl-[acyl-carrier protein] <=> 3-Oxooctanoyl-[acp] + CO2 + Acyl-carrier protein (R04957, EC 2.3.1.179, 2.3.1.41). Catalysed by 3-oxoacyl-[acyl-carrier-protein] synthase I: DI57_03525, DI57_19890; 3-oxoacyl-[acyl-carrier-protein] synthase II: DI57_10305, DI57_19875.
(10) 3-Oxooctanoyl-[acp] <=> (3R)-3-Hydroxyoctanoyl-[acyl-carrier protein]. (3R)-3-Hydroxyoctanoyl-[acyl-carrier protein] + NADP+ <=> 3-Oxooctanoyl-[acp] + NADPH + H+ (R04536, EC 1.1.1.100). Catalysed by 3-oxoacyl-[acyl-carrier protein] reductase: fabG, DI57_11655, DI57_12810.
(11) (3R)-3-Hydroxyoctanoyl-[acyl-carrier protein] <=> trans-Oct-2-enoyl-[acp]. (3R)-3-Hydroxyoctanoyl-[acyl-carrier protein] <=> trans-Oct-2-enoyl-[acp] + H2O (R04537, EC 4.2.1.59). Catalysed by 3-hydroxyacyl-[acyl-carrier protein] dehydratase / trans-2-decenoyl-[acyl-carrier protein] isomerase: DI57_11060; 3-hydroxyacyl-[acyl-carrier-protein] dehydratase: DI57_14515.
(12) trans-Oct-2-enoyl-[acp] <=> Octanoyl-[acp]. Octanoyl-[acp] + NAD+ <=> trans-Oct-2-enoyl-[acp] + NADH + H+ (R04958, EC 1.3.1.9). Catalysed by enoyl-[acyl-carrier protein] reductase I: DI57_06600. Alternatively: Octanoyl-[acp] + NADP+ <=> trans-Oct-2-enoyl-[acp] + NADPH + H+ (R04959, EC 1.3.1.10). Catalysed by enoyl-[acyl-carrier protein] reductase I: DI57_06600.
(13) Octanoyl-[acp] + Malonyl-[acyl-carrier protein] <=> 3-Oxodecanoyl-[acp]. Octanoyl-[acp] + Malonyl-[acyl-carrier protein] <=> 3-Oxodecanoyl-[acp] + CO2 + Acyl-carrier protein (R04960, EC 2.3.1.179, 2.3.1.41). Catalysed by 3-oxoacyl-[acyl-carrier-protein] synthase I: DI57_03525, DI57_19890; 3-oxoacyl-[acyl-carrier-protein] synthase II: DI57_10305, DI57_19875.
(14) 3-Oxodecanoyl-[acp] <=> (3R)-3-Hydroxydecanoyl-[acyl-carrier protein]. (3R)-3-Hydroxydecanoyl-[acyl-carrier protein] + NADP+ <=> 3-Oxodecanoyl-[acp] + NADPH (R04534, EC 1.1.1.100). Catalysed by 3-oxoacyl-[acyl-carrier protein] reductase: fabG, DI57_11655, DI57_12810.
(15) (3R)-3-Hydroxydecanoyl-[acyl-carrier protein] <=> trans-Dec-2-enoyl-[acp]. (3R)-3-Hydroxydecanoyl-[acyl-carrier protein] <=> trans-Dec-2-enoyl-[acp] + H2O (R04535, EC 4.2.1.59). Catalysed by 3-hydroxyacyl-[acyl-carrier protein] dehydratase / trans-2-decenoyl-[acyl-carrier protein] isomerase: DI57_11060; 3-hydroxyacyl-[acyl-carrier-protein] dehydratase: DI57_14515.
(16) trans-Dec-2-enoyl-[acp] <=> Decanoyl-[acp]. Decanoyl-[acp] + NAD+ <=> trans-Dec-2-enoyl-[acp] + NADH + H+ (R04961, EC 1.3.1.9). Catalysed by enoyl-[acyl-carrier protein] reductase I: DI57_06600. Alternatively: Decanoyl-[acp] + NADP+ <=> trans-Dec-2-enoyl-[acp] + NADPH + H+ (R04962, EC 1.3.1.10). Catalysed by enoyl-[acyl-carrier protein] reductase I: DI57_06600.
(17) Decanoyl-[acp] + Malonyl-[acyl-carrier protein] <=> 3-Oxododecanoyl-[acp]. Decanoyl-[acp] + Malonyl-[acyl-carrier protein] <=> 3-Oxododecanoyl-[acp] + CO2 + Acyl-carrier protein (R04963, EC 2.3.1.179, 2.3.1.41). Catalysed by 3-oxoacyl-[acyl-carrier-protein] synthase I: DI57_03525, DI57_19890; 3-oxoacyl-[acyl-carrier-protein] synthase II: DI57_10305, DI57_19875.
(18) 3-Oxododecanoyl-[acp] <=> (3R)-3-Hydroxydodecanoyl-[acyl-carrier protein]. (3R)-3-Hydroxydodecanoyl-[acyl-carrier protein] + NADP+ <=> 3-Oxododecanoyl-[acp] + NADPH + H+ (R04964, EC 1.1.1.100). Catalysed by 3-oxoacyl-[acyl-carrier protein] reductase: fabG, DI57_11655, DI57_12810.
(19) (3R)-3-Hydroxydodecanoyl-[acyl-carrier protein] <=> trans-Dodec-2-enoyl-[acp]. (3R)-3-Hydroxydodecanoyl-[acyl-carrier protein] <=> trans-Dodec-2-enoyl-[acp] + H2O (R04965, EC 4.2.1.59). Catalysed by 3-hydroxyacyl-[acyl-carrier protein] dehydratase / trans-2-decenoyl-[acyl-carrier protein] isomerase: DI57_11060; 3-hydroxyacyl-[acyl-carrier-protein] dehydratase: DI57_14515.
(20) trans-Dodec-2-enoyl-[acp] <=> Dodecanoyl-[acyl-carrier protein]. Dodecanoyl-[acyl-carrier protein] + NAD+ <=> trans-Dodec-2-enoyl-[acp] + NADH + H+ (R04724, EC 1.3.1.9). Catalysed by enoyl-[acyl-carrier protein] reductase I: DI57_06600. Alternatively: Dodecanoyl-[acyl-carrier protein] + NADP+ <=> trans-Dodec-2-enoyl-[acp] + NADPH + H+ (R04725, EC 1.3.1.10). Catalysed by enoyl-[acyl-carrier protein] reductase I: DI57_06600.
(21) Dodecanoyl-[acyl-carrier protein] + Malonyl-[acyl-carrier protein] <=> 3-Oxotetradecanoyl-[acp]. Dodecanoyl-[acyl-carrier protein] + Malonyl-[acyl-carrier protein] <=> 3-Oxotetradecanoyl-[acp] + CO2 + Acyl-carrier protein (R04726, EC 2.3.1.179, 2.3.1.41). Catalysed by 3-oxoacyl-[acyl-carrier-protein] synthase I: DI57_03525, DI57_19890; 3-oxoacyl-[acyl-carrier-protein] synthase II: DI57_10305, DI57_19875.
(22) 3-Oxotetradecanoyl-[acp] <=> (3R)-3-Hydroxytetradecanoyl-[acyl-carrier protein]. (3R)-3-Hydroxytetradecanoyl-[acyl-carrier protein] + NADP+ <=> 3-Oxotetradecanoyl-[acp] + NADPH + H+ (R04566, EC 1.1.1.100). Catalysed by 3-oxoacyl-[acyl-carrier protein] reductase: fabG, DI57_11655, DI57_12810.
(23) (3R)-3-Hydroxytetradecanoyl-[acyl-carrier protein] <=> trans-Tetradec-2-enoyl-[acp]. (3R)-3-Hydroxytetradecanoyl-[acyl-carrier protein] <=> trans-Tetradec-2-enoyl-[acp] + H2O (R04568, EC 4.2.1.59). Catalysed by 3-hydroxyacyl-[acyl-carrier protein] dehydratase / trans-2-decenoyl-[acyl-carrier protein] isomerase: DI57_11060; 3-hydroxyacyl-[acyl-carrier-protein] dehydratase: DI57_14515.
(24) trans-Tetradec-2-enoyl-[acp] <=> Tetradecanoyl-[acp]. Tetradecanoyl-[acp] + NAD+ <=> trans-Tetradec-2-enoyl-[acp] + NADH + H+ (R04966, EC 1.3.1.9). Catalysed by enoyl-[acyl-carrier protein] reductase I: DI57_06600. Alternatively: Tetradecanoyl-[acp] + NADP+ <=> trans-Tetradec-2-enoyl-[acp] + NADPH + H+ (R04967, EC 1.3.1.10). Catalysed by enoyl-[acyl-carrier protein] reductase I: DI57_06600.
(25) Tetradecanoyl-[acp] + Malonyl-[acyl-carrier protein] <=> 3-Oxohexadecanoyl-[acp]. Tetradecanoyl-[acp] + Malonyl-[acyl-carrier protein] <=> 3-Oxohexadecanoyl-[acp] + CO2 + Acyl-carrier protein (R04968, EC 2.3.1.179, 2.3.1.41). Catalysed by 3-oxoacyl-[acyl-carrier-protein] synthase I: DI57_03525, DI57_19890; 3-oxoacyl-[acyl-carrier-protein] synthase II: DI57_10305, DI57_19875.
(26) 3-Oxohexadecanoyl-[acp] <=> (3R)-3-Hydroxypalmitoyl-[acyl-carrier protein]. (3R)-3-Hydroxypalmitoyl-[acyl-carrier protein] + NADP+ <=> 3-Oxohexadecanoyl-[acp] + NADPH + H+ (R04543, EC 1.1.1.100). Catalysed by 3-oxoacyl-[acyl-carrier protein] reductase: fabG, DI57_11655, DI57_12810.
(27) (3R)-3-Hydroxypalmitoyl-[acyl-carrier protein] <=> trans-Hexadec-2-enoyl-[acp]. (3R)-3-Hydroxypalmitoyl-[acyl-carrier protein] <=> trans-Hexadec-2-enoyl-[acp] + H2O (R04544, EC 4.2.1.59). Catalysed by 3-hydroxyacyl-[acyl-carrier protein] dehydratase / trans-2-decenoyl-[acyl-carrier protein] isomerase: DI57_11060; 3-hydroxyacyl-[acyl-carrier-protein] dehydratase: DI57_14515.
(28) trans-Hexadec-2-enoyl-[acp] <=> Hexadecanoyl-[acp]. Hexadecanoyl-[acp] + NAD+ <=> trans-Hexadec-2-enoyl-[acp] + NADH + H+ (R04969, EC 1.3.1.9). Catalysed by enoyl-[acyl-carrier protein] reductase I: DI57_06600. Alternatively: Hexadecanoyl-[acp] + NADP+ <=> trans-Hexadec-2-enoyl-[acp] + NADPH + H+ (R04970, EC 1.3.1.10). Catalysed by enoyl-[acyl-carrier protein] reductase I: DI57_06600.

## Reaction sequence 2 (genes listed for only part of it)
(1) Palmitoyl-CoA <=> trans-Hexadec-2-enoyl-CoA. Palmitoyl-CoA + FAD <=> trans-Hexadec-2-enoyl-CoA + FADH2 (R01279, EC 1.3.99.-). Catalysed by acyl-CoA dehydrogenase: fadE (DI57_14285).
(2) trans-Hexadec-2-enoyl-CoA <=> (S)-3-Hydroxyhexadecanoyl-CoA. (S)-3-Hydroxyhexadecanoyl-CoA <=> trans-Hexadec-2-enoyl-CoA + H2O (R04738, EC 4.2.1.17). Catalysed by enoyl-CoA hydratase: DI57_08510; 3-hydroxyacyl-CoA dehydrogenase / enoyl-CoA hydratase / 3-hydroxybutyryl-CoA epimerase: fadJ (DI57_03475); 3-hydroxyacyl-CoA dehydrogenase / enoyl-CoA hydratase / 3-hydroxybutyryl-CoA epimerase / enoyl-CoA isomerase: fadB (DI57_19555).
(3) (S)-3-Hydroxyhexadecanoyl-CoA <=> 3-Oxopalmitoyl-CoA. (S)-3-Hydroxyhexadecanoyl-CoA + NAD+ <=> 3-Oxopalmitoyl-CoA + NADH + H+ (R04737, EC 1.1.1.35). Catalysed by 3-hydroxyacyl-CoA dehydrogenase / enoyl-CoA hydratase / 3-hydroxybutyryl-CoA epimerase: fadJ; 3-hydroxyacyl-CoA dehydrogenase / enoyl-CoA hydratase / 3-hydroxybutyryl-CoA epimerase / enoyl-CoA isomerase: fadB.
(4) 3-Oxopalmitoyl-CoA <=> Tetradecanoyl-CoA + Acetyl-CoA. Tetradecanoyl-CoA + Acetyl-CoA <=> CoA + 3-Oxopalmitoyl-CoA (R03991, EC 2.3.1.16). Catalysed by acetyl-CoA acyltransferase: fadI (DI57_03470), fadA (DI57_19550).
(5) Tetradecanoyl-CoA <=> trans-Tetradec-2-enoyl-CoA. Tetradecanoyl-CoA + FAD <=> trans-Tetradec-2-enoyl-CoA + FADH2 (R03990, EC 1.3.99.-). Catalysed by acyl-CoA dehydrogenase: fadE.
(6) trans-Tetradec-2-enoyl-CoA <=> (S)-3-Hydroxytetradecanoyl-CoA. (S)-3-Hydroxytetradecanoyl-CoA <=> trans-Tetradec-2-enoyl-CoA + H2O (R04740, EC 4.2.1.17). Catalysed by enoyl-CoA hydratase: DI57_08510; 3-hydroxyacyl-CoA dehydrogenase / enoyl-CoA hydratase / 3-hydroxybutyryl-CoA epimerase: fadJ; 3-hydroxyacyl-CoA dehydrogenase / enoyl-CoA hydratase / 3-hydroxybutyryl-CoA epimerase / enoyl-CoA isomerase: fadB.
(7) (S)-3-Hydroxytetradecanoyl-CoA <=> 3-Oxotetradecanoyl-CoA. (S)-3-Hydroxytetradecanoyl-CoA + NAD+ <=> 3-Oxotetradecanoyl-CoA + NADH (R04739, EC 1.1.1.35). Catalysed by 3-hydroxyacyl-CoA dehydrogenase / enoyl-CoA hydratase / 3-hydroxybutyryl-CoA epimerase: fadJ; 3-hydroxyacyl-CoA dehydrogenase / enoyl-CoA hydratase / 3-hydroxybutyryl-CoA epimerase / enoyl-CoA isomerase: fadB.
(8) 3-Oxotetradecanoyl-CoA <=> Lauroyl-CoA + Acetyl-CoA. Lauroyl-CoA + Acetyl-CoA <=> CoA + 3-Oxotetradecanoyl-CoA (R03858, EC 2.3.1.16). Catalysed by acetyl-CoA acyltransferase: fadI, fadA.
(9) Lauroyl-CoA <=> 2-trans-Dodecenoyl-CoA. Lauroyl-CoA + FAD <=> 2-trans-Dodecenoyl-CoA + FADH2 (R03857, EC 1.3.99.-). Catalysed by acyl-CoA dehydrogenase: fadE.
(10) 2-trans-Dodecenoyl-CoA <=> (S)-3-Hydroxydodecanoyl-CoA. (S)-3-Hydroxydodecanoyl-CoA <=> 2-trans-Dodecenoyl-CoA + H2O (R04170, EC 4.2.1.17). Catalysed by enoyl-CoA hydratase: DI57_08510; 3-hydroxyacyl-CoA dehydrogenase / enoyl-CoA hydratase / 3-hydroxybutyryl-CoA epimerase: fadJ; 3-hydroxyacyl-CoA dehydrogenase / enoyl-CoA hydratase / 3-hydroxybutyryl-CoA epimerase / enoyl-CoA isomerase: fadB.
(11) (S)-3-Hydroxydodecanoyl-CoA <=> 3-Oxododecanoyl-CoA. (S)-3-Hydroxydodecanoyl-CoA + NAD+ <=> 3-Oxododecanoyl-CoA + NADH + H+ (R04741, EC 1.1.1.35). Catalysed by 3-hydroxyacyl-CoA dehydrogenase / enoyl-CoA hydratase / 3-hydroxybutyryl-CoA epimerase: fadJ; 3-hydroxyacyl-CoA dehydrogenase / enoyl-CoA hydratase / 3-hydroxybutyryl-CoA epimerase / enoyl-CoA isomerase: fadB.
(12) 3-Oxododecanoyl-CoA <=> Decanoyl-CoA + Acetyl-CoA. Decanoyl-CoA + Acetyl-CoA <=> CoA + 3-Oxododecanoyl-CoA (R04742, EC 2.3.1.16). Catalysed by acetyl-CoA acyltransferase: fadI, fadA.
(13) Decanoyl-CoA <=> trans-Dec-2-enoyl-CoA. Decanoyl-CoA + FAD <=> trans-Dec-2-enoyl-CoA + FADH2 (R04754, EC 1.3.99.-). Catalysed by acyl-CoA dehydrogenase: fadE.
(14) trans-Dec-2-enoyl-CoA <=> (S)-Hydroxydecanoyl-CoA. (S)-Hydroxydecanoyl-CoA <=> trans-Dec-2-enoyl-CoA + H2O (R04744, EC 4.2.1.17). Catalysed by enoyl-CoA hydratase: DI57_08510; 3-hydroxyacyl-CoA dehydrogenase / enoyl-CoA hydratase / 3-hydroxybutyryl-CoA epimerase: fadJ; 3-hydroxyacyl-CoA dehydrogenase / enoyl-CoA hydratase / 3-hydroxybutyryl-CoA epimerase / enoyl-CoA isomerase: fadB.
(15) (S)-Hydroxydecanoyl-CoA <=> 3-Oxodecanoyl-CoA. Reaction R04743. No gene is listed for this step.
(16) 3-Oxodecanoyl-CoA <=> Octanoyl-CoA + Acetyl-CoA. Octanoyl-CoA + Acetyl-CoA <=> CoA + 3-Oxodecanoyl-CoA (R03778, EC 2.3.1.16). Catalysed by acetyl-CoA acyltransferase: fadI, fadA.
(17) Octanoyl-CoA <=> trans-Oct-2-enoyl-CoA. Octanoyl-CoA + FAD <=> trans-Oct-2-enoyl-CoA + FADH2 (R03777, EC 1.3.99.-). Catalysed by acyl-CoA dehydrogenase: fadE.
(18) trans-Oct-2-enoyl-CoA <=> (S)-3-Hydroxyoctanoyl-CoA. (S)-3-Hydroxyoctanoyl-CoA <=> trans-Oct-2-enoyl-CoA + H2O (R04746, EC 4.2.1.17). Catalysed by enoyl-CoA hydratase: DI57_08510; 3-hydroxyacyl-CoA dehydrogenase / enoyl-CoA hydratase / 3-hydroxybutyryl-CoA epimerase: fadJ; 3-hydroxyacyl-CoA dehydrogenase / enoyl-CoA hydratase / 3-hydroxybutyryl-CoA epimerase / enoyl-CoA isomerase: fadB.
(19) (S)-3-Hydroxyoctanoyl-CoA <=> 3-Oxooctanoyl-CoA. (S)-3-Hydroxyoctanoyl-CoA + NAD+ <=> 3-Oxooctanoyl-CoA + NADH + H+ (R04745, EC 1.1.1.35). Catalysed by 3-hydroxyacyl-CoA dehydrogenase / enoyl-CoA hydratase / 3-hydroxybutyryl-CoA epimerase: fadJ; 3-hydroxyacyl-CoA dehydrogenase / enoyl-CoA hydratase / 3-hydroxybutyryl-CoA epimerase / enoyl-CoA isomerase: fadB.
(20) 3-Oxooctanoyl-CoA <=> Hexanoyl-CoA + Acetyl-CoA. Hexanoyl-CoA + Acetyl-CoA <=> CoA + 3-Oxooctanoyl-CoA (R04747, EC 2.3.1.16). Catalysed by acetyl-CoA acyltransferase: fadI, fadA.
(21) Hexanoyl-CoA <=> trans-Hex-2-enoyl-CoA. Hexanoyl-CoA + FAD <=> trans-Hex-2-enoyl-CoA + FADH2 (R04751, EC 1.3.99.-). Catalysed by acyl-CoA dehydrogenase: fadE.
(22) trans-Hex-2-enoyl-CoA <=> (S)-Hydroxyhexanoyl-CoA. (S)-Hydroxyhexanoyl-CoA <=> trans-Hex-2-enoyl-CoA + H2O (R04749, EC 4.2.1.17). Catalysed by enoyl-CoA hydratase: DI57_08510; 3-hydroxyacyl-CoA dehydrogenase / enoyl-CoA hydratase / 3-hydroxybutyryl-CoA epimerase: fadJ; 3-hydroxyacyl-CoA dehydrogenase / enoyl-CoA hydratase / 3-hydroxybutyryl-CoA epimerase / enoyl-CoA isomerase: fadB.
(23) (S)-Hydroxyhexanoyl-CoA <=> 3-Oxohexanoyl-CoA. (S)-Hydroxyhexanoyl-CoA + NAD+ <=> 3-Oxohexanoyl-CoA + NADH + H+ (R04748, EC 1.1.1.35). Catalysed by 3-hydroxyacyl-CoA dehydrogenase / enoyl-CoA hydratase / 3-hydroxybutyryl-CoA epimerase: fadJ; 3-hydroxyacyl-CoA dehydrogenase / enoyl-CoA hydratase / 3-hydroxybutyryl-CoA epimerase / enoyl-CoA isomerase: fadB.
(24) 3-Oxohexanoyl-CoA <=> Butanoyl-CoA + Acetyl-CoA. Acetyl-CoA + Butanoyl-CoA <=> CoA + 3-Oxohexanoyl-CoA (R01177, EC 2.3.1.16, 2.3.1.9). Catalysed by acetyl-CoA C-acetyltransferase: DI57_01105, DI57_09680; acetyl-CoA acyltransferase: fadI, fadA.
(25) Butanoyl-CoA <=> Crotonoyl-CoA. Butanoyl-CoA + FAD <=> FADH2 + Crotonoyl-CoA (R01175, EC 1.3.99.-). Catalysed by acyl-CoA dehydrogenase: fadE.
(26) Crotonoyl-CoA <=> (S)-3-Hydroxybutanoyl-CoA. (S)-3-Hydroxybutanoyl-CoA <=> Crotonoyl-CoA + H2O (R03026, EC 4.2.1.17). Catalysed by enoyl-CoA hydratase: DI57_08510; 3-hydroxyacyl-CoA dehydrogenase / enoyl-CoA hydratase / 3-hydroxybutyryl-CoA epimerase: fadJ; 3-hydroxyacyl-CoA dehydrogenase / enoyl-CoA hydratase / 3-hydroxybutyryl-CoA epimerase / enoyl-CoA isomerase: fadB.
(27) (S)-3-Hydroxybutanoyl-CoA <=> Acetoacetyl-CoA. (S)-3-Hydroxybutanoyl-CoA + NAD+ <=> Acetoacetyl-CoA + NADH + H+ (R01975, EC 1.1.1.35). Catalysed by 3-hydroxyacyl-CoA dehydrogenase / enoyl-CoA hydratase / 3-hydroxybutyryl-CoA epimerase: fadJ; 3-hydroxyacyl-CoA dehydrogenase / enoyl-CoA hydratase / 3-hydroxybutyryl-CoA epimerase / enoyl-CoA isomerase: fadB.
(28) Acetoacetyl-CoA <=> Acetyl-CoA. 2 Acetyl-CoA <=> CoA + Acetoacetyl-CoA (R00238, EC 2.3.1.16, 2.3.1.9). Catalysed by acetyl-CoA C-acetyltransferase: DI57_01105, DI57_09680; acetyl-CoA acyltransferase: fadI, fadA.

## Reaction sequence 3 (genes listed for only part of it)
(1) GTP <=> Formamidopyrimidine nucleoside triphosphate. GTP + H2O <=> Formamidopyrimidine nucleoside triphosphate (R00428, EC 3.5.4.16). Catalysed by GTP cyclohydrolase IA: folE (DI57_04140).
(2) Formamidopyrimidine nucleoside triphosphate <=> 2,5-Diaminopyrimidine nucleoside triphosphate. Formamidopyrimidine nucleoside triphosphate + H2O <=> 2,5-Diaminopyrimidine nucleoside triphosphate + Formate (R05046, EC 3.5.4.16). Catalysed by GTP cyclohydrolase IA: folE.
(3) 2,5-Diaminopyrimidine nucleoside triphosphate <=> 2,5-Diamino-6-(5'-triphosphoryl-3',4'-trihydroxy-2'-oxopentyl)-amino-4-oxopyrimidine (R05048, EC 3.5.4.16). Catalysed by GTP cyclohydrolase IA: folE.
(4) 2,5-Diamino-6-(5'-triphosphoryl-3',4'-trihydroxy-2'-oxopentyl)-amino-4-oxopyrimidine <=> 7,8-Dihydroneopterin 3'-triphosphate. 7,8-Dihydroneopterin 3'-triphosphate + H2O <=> 2,5-Diamino-6-(5'-triphosphoryl-3',4'-trihydroxy-2'-oxopentyl)-amino-4-oxopyrimidine (R04639, EC 3.5.4.16). Catalysed by GTP cyclohydrolase IA: folE.
(5) 7,8-Dihydroneopterin 3'-triphosphate <=> Dihydroneopterin phosphate. 7,8-Dihydroneopterin 3'-triphosphate + H2O <=> Dihydroneopterin phosphate + Diphosphate (R04638, EC 3.6.1.67). Catalysed by dihydroneopterin triphosphate diphosphatase: nudB (DI57_05505).
(6) Dihydroneopterin phosphate <=> 7,8-Dihydroneopterin. Reaction R04621. No gene is listed for this step.
Alternative to steps 5-6: 7,8-Dihydroneopterin 3'-triphosphate <=> 7,8-Dihydroneopterin. 7,8-Dihydroneopterin 3'-triphosphate + 3 H2O <=> 7,8-Dihydroneopterin + 3 Orthophosphate (R04620, EC 3.1.3.1). Catalysed by alkaline phosphatase: DI57_13945.
(7) 7,8-Dihydroneopterin <=> 6-(Hydroxymethyl)-7,8-dihydropterin. 7,8-Dihydroneopterin <=> Glycolaldehyde + 6-(Hydroxymethyl)-7,8-dihydropterin (R03504, EC 4.1.2.25). Catalysed by 7,8-dihydroneopterin aldolase/epimerase/oxygenase: folB (DI57_00225).
(8) 6-(Hydroxymethyl)-7,8-dihydropterin <=> 6-Hydroxymethyl-7,8-dihydropterin diphosphate. ATP + 6-(Hydroxymethyl)-7,8-dihydropterin <=> AMP + 6-Hydroxymethyl-7,8-dihydropterin diphosphate (R03503, EC 2.7.6.3). Catalysed by 2-amino-4-hydroxy-6-hydroxymethyldihydropteridine diphosphokinase: DI57_14695.
(9) From the product of step 7: 6-(Hydroxymethyl)-7,8-dihydropterin <=> Dihydropteroate. 6-(Hydroxymethyl)-7,8-dihydropterin + 4-Aminobenzoate <=> Dihydropteroate + H2O (R03066, EC 2.5.1.15). Catalysed by dihydropteroate synthase: folP (DI57_21090).
(10) From the product of step 8: 6-Hydroxymethyl-7,8-dihydropterin diphosphate <=> Dihydropteroate. 6-Hydroxymethyl-7,8-dihydropterin diphosphate + 4-Aminobenzoate <=> Diphosphate + Dihydropteroate (R03067, EC 2.5.1.15). Catalysed by dihydropteroate synthase: folP.
(11) Dihydropteroate <=> Dihydrofolate. ATP + Dihydropteroate + L-Glutamate <=> ADP + Orthophosphate + Dihydrofolate (R02237, EC 6.3.2.12, 6.3.2.17). Catalysed by dihydrofolate synthase / folylpolyglutamate synthase: DI57_03565.
(12) Dihydrofolate <=> Tetrahydrofolate. Tetrahydrofolate + NAD+ <=> Dihydrofolate + NADH + H+ (R00936, EC 1.5.1.3). Catalysed by dihydrofolate reductase: folA (DI57_15125); dihydromonapterin reductase / dihydrofolate reductase: DI57_09160. Alternatively: Tetrahydrofolate + NADP+ <=> Dihydrofolate + NADPH + H+ (R00939, EC 1.5.1.3). Catalysed by dihydrofolate reductase: folA; dihydromonapterin reductase / dihydrofolate reductase: DI57_09160.

## Reaction sequence 4
(1) Acetyl-CoA + Oxaloacetate <=> Citrate. Citrate + CoA <=> Acetyl-CoA + H2O + Oxaloacetate (R00351, EC 2.3.3.1). Catalysed by citrate synthase: gltA (DI57_12345).
(2) Citrate <=> Isocitrate. Citrate <=> cis-Aconitate + H2O (R01325, EC 4.2.1.3). Catalysed by aconitate hydratase: DI57_06530; aconitate hydratase 2 / 2-methylisocitrate dehydratase: DI57_14775. Then: Isocitrate <=> cis-Aconitate + H2O (R01900, EC 4.2.1.3). Catalysed by aconitate hydratase: DI57_06530; aconitate hydratase 2 / 2-methylisocitrate dehydratase: DI57_14775. Alternatively: Citrate <=> Isocitrate (R01324, EC 4.2.1.3). Catalysed by aconitate hydratase: DI57_06530; aconitate hydratase 2 / 2-methylisocitrate dehydratase: DI57_14775.
(3) Isocitrate <=> 2-Oxoglutarate. Isocitrate + NADP+ <=> Oxalosuccinate + NADPH + H+ (R01899, EC 1.1.1.42). Catalysed by isocitrate dehydrogenase: DI57_10100. Then: Oxalosuccinate <=> 2-Oxoglutarate + CO2 (R00268, EC 1.1.1.42). Catalysed by isocitrate dehydrogenase: DI57_10100. Alternatively: Isocitrate + NADP+ <=> 2-Oxoglutarate + CO2 + NADPH + H+ (R00267, EC 1.1.1.42). Catalysed by isocitrate dehydrogenase: DI57_10100.
(4) 2-Oxoglutarate + Enzyme N6-(lipoyl)lysine => [Dihydrolipoyllysine-residue succinyltransferase] S-succinyldihydrolipoyllysine. 2-Oxoglutarate + Thiamin diphosphate <=> 3-Carboxy-1-hydroxypropyl-ThPP + CO2 (R00621, EC 1.2.4.2). Catalysed by 2-oxoglutarate dehydrogenase E1 component: DI57_12320. Then: 3-Carboxy-1-hydroxypropyl-ThPP + Enzyme N6-(lipoyl)lysine <=> [Dihydrolipoyllysine-residue succinyltransferase] S-succinyldihydrolipoyllysine + Thiamin diphosphate (R03316, EC 1.2.4.2). Catalysed by 2-oxoglutarate dehydrogenase E1 component: DI57_12320. Alternatively: 2-Oxoglutarate + Enzyme N6-(lipoyl)lysine <=> [Dihydrolipoyllysine-residue succinyltransferase] S-succinyldihydrolipoyllysine + CO2 (R01700, EC 1.2.4.2). Catalysed by 2-oxoglutarate dehydrogenase E1 component: DI57_12320.
(5) [Dihydrolipoyllysine-residue succinyltransferase] S-succinyldihydrolipoyllysine => Succinyl-CoA + Enzyme N6-(dihydrolipoyl)lysine. Succinyl-CoA + Enzyme N6-(dihydrolipoyl)lysine <=> CoA + [Dihydrolipoyllysine-residue succinyltransferase] S-succinyldihydrolipoyllysine (R02570, EC 2.3.1.61). Catalysed by 2-oxoglutarate dehydrogenase E2 component (dihydrolipoamide succinyltransferase): DI57_12315.
(6) Enzyme N6-(dihydrolipoyl)lysine <=> Enzyme N6-(lipoyl)lysine. Enzyme N6-(dihydrolipoyl)lysine + NAD+ <=> Enzyme N6-(lipoyl)lysine + NADH + H+ (R07618, EC 1.8.1.4). Catalysed by dihydrolipoyl dehydrogenase: DI57_14790.
(7) Succinyl-CoA <=> Succinate. ATP + Succinate + CoA <=> ADP + Orthophosphate + Succinyl-CoA (R00405, EC 6.2.1.5). Catalysed by succinyl-CoA synthetase alpha subunit: DI57_12305; succinyl-CoA synthetase beta subunit: sucC (DI57_12310).
(8) Succinate <=> Fumarate. Quinone + Succinate <=> Hydroquinone + Fumarate (R02164, EC 1.3.5.1). Catalysed by succinate dehydrogenase flavoprotein subunit: sdhA (DI57_12330); succinate dehydrogenase iron-sulfur subunit: sdhB (DI57_12325); succinate dehydrogenase cytochrome b subunit: sdhC (DI57_12340); succinate dehydrogenase membrane anchor subunit: sdhD (DI57_12335); succinate dehydrogenase flavoprotein subunit: DI57_16530; succinate dehydrogenase iron-sulfur subunit: DI57_16535; succinate dehydrogenase subunit C: DI57_16540; succinate dehydrogenase subunit D: DI57_16545.
(9) Fumarate <=> (S)-Malate. (S)-Malate <=> Fumarate + H2O (R01082, EC 4.2.1.2). Catalysed by fumarate hydratase D: DI57_09510; fumarate hydratase, class I: DI57_04965, DI57_09195; fumarate hydratase, class II: fumC (DI57_09190).
(10) (S)-Malate <=> Oxaloacetate. (S)-Malate + NAD+ <=> Oxaloacetate + NADH + H+ (R00342, EC 1.1.1.37). Catalysed by malate dehydrogenase: DI57_20815. Alternatively: (S)-Malate + Quinone <=> Oxaloacetate + Hydroquinone (R00361, EC 1.1.5.4). Catalysed by malate dehydrogenase (quinone): DI57_03955.

## Reaction sequence 5
(1) 5-Phospho-alpha-D-ribose 1-diphosphate + L-Glutamine <=> 5-Phosphoribosylamine. 5-Phosphoribosylamine + Diphosphate + L-Glutamate <=> L-Glutamine + 5-Phospho-alpha-D-ribose 1-diphosphate + H2O (R01072, EC 2.4.2.14). Catalysed by amidophosphoribosyltransferase: DI57_03585.
(2) 5-Phosphoribosylamine <=> 5'-Phosphoribosylglycinamide. ATP + 5-Phosphoribosylamine + Glycine <=> ADP + Orthophosphate + 5'-Phosphoribosylglycinamide (R04144, EC 6.3.4.13). Catalysed by phosphoribosylamine---glycine ligase: DI57_17385.
(3) 5'-Phosphoribosylglycinamide <=> 5'-Phosphoribosyl-N-formylglycinamide. 10-Formyltetrahydrofolate + 5'-Phosphoribosylglycinamide <=> Tetrahydrofolate + 5'-Phosphoribosyl-N-formylglycinamide (R04325, EC 2.1.2.2). Catalysed by phosphoribosylglycinamide formyltransferase 1: purN (DI57_02950). Alternatively: Formate + ATP + 5'-Phosphoribosylglycinamide <=> ADP + Orthophosphate + 5'-Phosphoribosyl-N-formylglycinamide (R06974, EC 6.3.1.21). Catalysed by phosphoribosylglycinamide formyltransferase 2: DI57_05580.
(4) 5'-Phosphoribosyl-N-formylglycinamide <=> 2-(Formamido)-N1-(5'-phosphoribosyl)acetamidine. ATP + 5'-Phosphoribosyl-N-formylglycinamide + L-Glutamine + H2O <=> ADP + Orthophosphate + 2-(Formamido)-N1-(5'-phosphoribosyl)acetamidine + L-Glutamate (R04463, EC 6.3.5.3). Catalysed by phosphoribosylformylglycinamidine synthase: DI57_02610.
(5) 2-(Formamido)-N1-(5'-phosphoribosyl)acetamidine <=> Aminoimidazole ribotide. ATP + 2-(Formamido)-N1-(5'-phosphoribosyl)acetamidine <=> ADP + Orthophosphate + Aminoimidazole ribotide (R04208, EC 6.3.3.1). Catalysed by phosphoribosylformylglycinamidine cyclo-ligase: DI57_02955.
(6) Aminoimidazole ribotide <=> 5-Carboxyamino-1-(5-phospho-D-ribosyl)imidazole. ATP + Aminoimidazole ribotide + HCO3- <=> ADP + Orthophosphate + 5-Carboxyamino-1-(5-phospho-D-ribosyl)imidazole (R07404, EC 6.3.4.18). Catalysed by 5-(carboxyamino)imidazole ribonucleotide synthase: DI57_13330.
(7) 5-Carboxyamino-1-(5-phospho-D-ribosyl)imidazole <=> 1-(5-Phospho-D-ribosyl)-5-amino-4-imidazolecarboxylate (R07405, EC 5.4.99.18). Catalysed by 5-(carboxyamino)imidazole ribonucleotide mutase: purE (DI57_13325).

This pathway is Metabolic pathways - Enterobacter asburiae L1.
KEGG pathway eau01100
Class: Pathway map
